Drug metabolism - cytochrome P450 in an organism or community that the file does not name
Subsystem of HOT1A3_2OrMore_nogap_model_SEED_model (wosnat/HOT1A3-model), a genome-scale metabolic model of an organism or community that the file does not name. It holds 4 reactions and 3 genes.
The model file names no subsystems; reactions are grouped by the subsystem or pathway that their identifiers have in BiGG, VMH, KEGG or MetaCyc, so a group may be only a fragment of its pathway.

- GSH + Aldophosphamide <-> H2O + 4-Glutathionyl cyclophosphamide in the cytosol_0. 4 glutathionyl cyclophosphamide hydrolase (EC 2.5.1.18), encoded by ACZ81_RS14980.
- NAD + 4-Hydroxy-5-phenyltetrahydro-1,3-oxazin-2-one <-> NADH + H+ + 5-Phenyl-1,3-oxazinane-2,4-dione in the cytosol_0. 4-hydroxy-5-phenyltetrahydro-1,3-oxazin-2-one:NAD+ oxidoreductase (EC 1.1.1.1), encoded by ACZ81_RS02770 or ACZ81_RS15785.
- NADH + H+ + Aldophosphamide <-> NAD + Alcophosphamide in the cytosol_0. alcophosphamide:NAD+ oxidoreductase (EC 1.1.1.1), encoded by ACZ81_RS15785 or ACZ81_RS02770.
- NAD + 2-Phenyl-1,3-propanediol monocarbamate <-> NADH + H+ + 3-Carbamoyl-2-phenylpropionaldehyde in the cytosol_0. 2-phenyl-1,3-propanediol monocarbamate:NAD+ oxidoreductase (EC 1.1.1.1), encoded by ACZ81_RS02770 or ACZ81_RS15785.